AGORA2 Salmonella enterica subsp enterica serovar Enteritidis str CDC 2010K 1747: Heme synthesis
Organism: Salmonella enterica subsp enterica serovar Enteritidis str CDC 2010K 1747
9 reactions and 8 genes.

reaction | equation | compartment | EC | gene rule | PMID
Ferrochelatase, Cytosol | Fe2+ + Protoporphyrin → 2 H+ + Protoheme | cytosol | - | SEEE1747_RS30170 | -
Heme O synthase | Farnesyl diphosphate + H2O + Protoheme → Heme O + Diphosphate | cytosol | 2.5.1.- | SEEE1747_RS30410 | -
glutamate-1-semialdehyde aminotransferase | L-Glutamate 1-semialdehyde ⇌ 5-Amino-4-oxopentanoate | cytosol | 5.4.3.8 | SEEE1747_RS27235 | -
Porphobilinogen Synthase | 2 5-Amino-4-oxopentanoate → 2 H2O + H+ + Porphobilinogen | cytosol | 4.2.1.24 | SEEE1747_RS30750 | -
Hydroxymethylbilane Synthase | H2O + 4 Porphobilinogen → Hydroxymethylbilane + 4 Ammonium | cytosol | 2.5.1.61, 4.3.1.8 | SEEE1747_RS26790 | -
Uroporphyrinogen-Iii Synthase | Hydroxymethylbilane → H2O + Uroporphyrinogen III | cytosol | 4.2.1.75 | SEEE1747_RS26795 | -
Uroporphyrinogen Decarboxylase (Uroporphyrinogen Iii) | 4 H+ + Uroporphyrinogen III → 4 CO2 + Coproporphyrinogen III | cytosol | 4.1.1.37 | SEEE1747_RS40620 | -
Coproporphyrinogen Oxidase (O2 Required) | Coproporphyrinogen III + 2 H+ + O2 → 2 CO2 + 2 H2O + Protoporphyrinogen IX | cytosol | 1.3.3.3 | SEEE1747_RS42835 | -
uroporphyrinogen decarboxylase (uroporphyrinogen I) | UroporphyrinogenI + 4 H+ → 4 CO2 + Coproporphyrinogen I | cytosol | 4.1.1.37 | SEEE1747_RS40620 | -